# De Novo Triacylglycerol Biosynthesis TG(20:0/18:1(11Z)/22:5(7Z,10Z,13Z,16Z,19Z)) (SMP0152750)

Organism: Bos taurus
Category: Metabolite Pathway / Metabolic
Propagated by homology from SMP0019088

## Description
A triglyceride (TG, triacylglycerol, TAG, or triacylglyceride) is an ester derived from glycerol and three fatty acids. Triglycerides are the main constituents of body fat in humans and other animals, as well as vegetable fat. They are also present in the blood to enable the bidirectional transference of adipose fat and blood glucose from the liver, and are a major component of human skin oils. (Wikipedia) De novo biosynthesis of triglycerides is also known as the phosphatidic acid pathway, and it is mainly associated with the liver and adipose tissue. All membrane-localized enzymes are coloured dark green in the image. First, dihydroxyacetone phosphate (or glycerone phosphate) from glycolysis is used by the cytosolic enzyme glycerol-3-phosphate dehydrogenase [NAD(+)] to synthesize sn-glycerol 3-phosphate. Second, the mitochondrial outer membrane enzyme glycerol-3-phosphate acyltransferase esterifies an acyl-group to the sn-1 position of sn-glycerol 3-phosphate to form 1-acyl-sn-glycerol 3-phosphate (lysophosphatidic acid or LPA). The next three steps are localized to the endoplasmic reticulum membrane. The enzyme 1-acyl-sn-glycerol-3-phosphate acyltransferase converts LPA into phosphatidic acid (1,2-diacyl-sn-glycerol 3-phosphate) by esterifying an acyl-group to the sn-2 position of the glycerol backbone. Next, magnesium-dependent phosphatidate phosphatase catalyzes the conversion of phosphatidic acid into diacylglycerol. Last, the enzyme diacylglycerol O-acyltransferase synthesizes triacylglycerol from diacylglycerol and a fatty acyl-CoA.

## Reactions among these elements
1. Dihydroxyacetone phosphate + NADH => Glycerol 3-phosphate + NAD; catalysed by Glycerol-3-phosphate dehydrogenase [NAD(+)], cytoplasmic (GPD1)
2. Eicosanoyl-CoA + Glycerol 3-phosphate => Coenzyme A + LysoPA(20:0/0:0); catalysed by Glycerol-3-phosphate acyltransferase (GNPAT)
3. LysoPA(20:0/0:0) + cis-Vaccenoyl-CoA => Coenzyme A + PA(20:0/18:1(11Z)); catalysed by 1-Acyl-sn-glycerol-3-phosphate acyltransferase
4. PA(20:0/18:1(11Z)) + Water => DG(20:0/18:1(11Z)/0:0) + Phosphate; catalysed by Phosphatidate phosphatase
5. DG(20:0/18:1(11Z)/0:0) + Clupanodonoyl-CoA => TG(20:0/18:1(11Z)/22:5(7Z,10Z,13Z,16Z,19Z)) + Coenzyme A; catalysed by Diacylglycerol O-acyltransferase

## Proteins
Glycerol-3-phosphate dehydrogenase [NAD(+)], cytoplasmic (GPD1, Q5EA88)

## Metabolites
cis-Vaccenoyl-CoA; Clupanodonoyl-CoA; Coenzyme A; DG(20:0/18:1(11Z)/0:0); Dihydroxyacetone phosphate; Eicosanoyl-CoA; Glycerol 3-phosphate; Hydrogen Ion; LysoPA(20:0/0:0); NAD; NADH; PA(20:0/18:1(11Z)); Phosphate; TG(20:0/18:1(11Z)/22:5(7Z,10Z,13Z,16Z,19Z)); Water

## References
PMID 16305752, PMID 16276094, PMID 11860120, PMID 19393038, PMID 11827942, PMID 12077321